One subsystem of Generic genome-scale metabolic model of Homo sapiens (vttresearch/Comp2GPR), a genome-scale metabolic model of Homo sapiens: 5 reactions and 8 genes.
The model file names no subsystems; reactions are grouped by the subsystem or pathway that their identifiers have in BiGG, VMH, KEGG or MetaCyc, so a group may be only a fragment of its pathway.

1. hyaluronan synthase (UDP-glucuronate), EC 2.4.1.212
   UDP-glucuronate [cytosol] + UDP-N-acetylglucosamine [cytosol] → 2 H+ [cytosol] + hyaluronan biosynthesis, precursor 1 [extracellular] + 2 UDP [cytosol]
   Genes: HAS3 or HAS1 or HAS2
   MetaNetX MNXR100558

2. hyaluronan synthase (hyaluronan biosynthesis, precursor 1), EC 2.4.1.212
   hyaluronan biosynthesis, precursor 1 [extracellular] + UDP-glucuronate [cytosol] + UDP-N-acetylglucosamine [cytosol] → 2 H+ [cytosol] + hyaluronate [extracellular] + 2 UDP [cytosol]
   Genes: HAS3 or HAS1 or HAS2
   MetaNetX MNXR100559

3. beta-glucuronidase (hyaluronate), EC 3.2.1.31
   H2O + hyaluronate → glucuronate + hyaluronan degradation product 1  (lysosome)
   Genes: KL or GUSB
   MetaNetX MNXR100162

4. beta-N-acetylhexosaminidase (hyaluronan degradation product 1), EC 3.2.1.52
   H2O + hyaluronan degradation product 1 → hyaluronan biosynthesis, precursor 1 + N-acetylglucosamine  (lysosome)
   Genes: HEXB or HEXD or HEXA
   MetaNetX MNXR101827

5. glucuronidase beta (hyaluronan biosynthesis, precursor 1), EC 3.2.1.31
   2 H2O + hyaluronan biosynthesis, precursor 1 → glucuronate + N-acetylglucosamine  (lysosome)
   Genes: GUSB
   MetaNetX MNXR100163

Genes: HAS3, HAS1, HAS2, KL, GUSB, HEXB, HEXD, HEXA

Subsystem: Hyaluronan metabolism